A KEGG organism pathway
Organism: Ictalurus punctatus (channel catfish) (Eukaryotes > Animals > Fishes > Siluriformes) (part 3 of 3)
Projected from a reference pathway through KEGG orthologs, so not all of it need apply to this organism.

## Further reactions
  2-Oxoadipate <=> Glutaryl-CoA. 2-Oxoadipate + CoA + NAD+ <=> Glutaryl-CoA + CO2 + NADH + H+ (R01933, EC 1.2.1.-). Catalysed by dihydrolipoyl dehydrogenase: dldh; 2-oxoglutarate dehydrogenase E2 component (dihydrolipoamide succinyltransferase): dlst; 2-oxoadipate dehydrogenase E1 component: dhtkd1 (108275231).
  Glutaryl-CoA <=> Crotonoyl-CoA. Glutaryl-CoA + Electron-transferring flavoprotein <=> Crotonoyl-CoA + Reduced electron-transferring flavoprotein + CO2 (R02488, EC 1.3.8.6). Catalysed by glutaryl-CoA dehydrogenase: gcdhb (108258120).
  L-2-Aminoadipate 6-semialdehyde <=> N6-(L-1,3-Dicarboxypropyl)-L-lysine. N6-(L-1,3-Dicarboxypropyl)-L-lysine + NAD+ + H2O <=> L-Glutamate + L-2-Aminoadipate 6-semialdehyde + NADH + H+ (R02313, EC 1.5.1.9). Catalysed by alpha-aminoadipic semialdehyde synthase: aass (108274751).
  N6-(L-1,3-Dicarboxypropyl)-L-lysine <=> L-Lysine. N6-(L-1,3-Dicarboxypropyl)-L-lysine + NADP+ + H2O <=> L-Lysine + 2-Oxoglutarate + NADPH + H+ (R00716, EC 1.5.1.8). Catalysed by alpha-aminoadipic semialdehyde synthase: aass.
  L-2-Aminoadipate <=> L-2-Aminoadipate 6-semialdehyde. L-2-Aminoadipate 6-semialdehyde + NAD+ + H2O <=> L-2-Aminoadipate + NADH + H+ (R03102, EC 1.2.1.31). Catalysed by aldehyde dehydrogenase family 7 member A1: aldh7a1.
  L-2-Aminoadipate <=> L-2-Aminoadipate 6-semialdehyde. L-2-Aminoadipate 6-semialdehyde + NADP+ + H2O <=> L-2-Aminoadipate + NADPH + H+ (R03103, EC 1.2.1.31). Catalysed by aldehyde dehydrogenase family 7 member A1: aldh7a1.
  Cephalosporin C <=> (7R)-7-(5-Carboxy-5-oxopentanoyl)aminocephalosporinate. Cephalosporin C + H2O + Oxygen <=> (7R)-7-(5-Carboxy-5-oxopentanoyl)aminocephalosporinate + Ammonia + Hydrogen peroxide (R07400, EC 1.4.3.3). Catalysed by D-amino-acid oxidase: 108256012.
  S-Adenosyl-L-methionine <=> S-Adenosylmethioninamine. S-Adenosyl-L-methionine + H+ <=> S-Adenosylmethioninamine + CO2 (R00178, EC 4.1.1.50). Catalysed by S-adenosylmethionine decarboxylase: amd1 (108254920).
  L-Arginine <=> Urea + L-Ornithine. L-Arginine + H2O <=> L-Ornithine + Urea (R00551, EC 3.5.3.1). Catalysed by arginase: arg2 (108263620), arg1 (108273904).
  L-Arginine <=> L-Citrulline. 2 L-Arginine + 4 Oxygen + 3 NADPH + 3 H+ <=> 2 Nitric oxide + 2 L-Citrulline + 3 NADP+ + 4 H2O (R00557, EC 1.14.13.39). Catalysed by nitric-oxide synthase, brain: nos1 (108255344); nitric-oxide synthase, inducible: 108277518, nos2b (108278375).
  Propanoyl-CoA <=> (S)-Methylmalonyl-CoA. ATP + Propanoyl-CoA + HCO3- <=> ADP + Orthophosphate + (S)-Methylmalonyl-CoA (R01859, EC 6.4.1.3). Catalysed by propionyl-CoA carboxylase alpha subunit: pcca (108258489); propionyl-CoA carboxylase beta subunit: pccb (108278028).
  Isocitrate <=> 2-Oxoglutarate. Isocitrate + NAD+ <=> 2-Oxoglutarate + CO2 + NADH + H+ (R00709, EC 1.1.1.41). Catalysed by isocitrate dehydrogenase (NAD+): idh3a (100528472), 108275983, idh3g (108276129), idh3b (108279145).
  Isocitrate <=> Oxalosuccinate. Isocitrate + NADP+ <=> Oxalosuccinate + NADPH + H+ (R01899, EC 1.1.1.42). Catalysed by isocitrate dehydrogenase: idh2 (100304677), idh1 (108266818).
  Oxalosuccinate <=> 2-Oxoglutarate. Oxalosuccinate <=> 2-Oxoglutarate + CO2 (R00268, EC 1.1.1.42). Catalysed by isocitrate dehydrogenase: idh2, idh1.
  (S)-Malate <=> Fumarate. (S)-Malate <=> Fumarate + H2O (R01082, EC 4.2.1.2). Catalysed by fumarate hydratase, class II: fh (108274139).
  D-Glucose 1-phosphate <=> alpha-D-Glucose 6-phosphate (R00959, EC 5.4.2.2). Catalysed by phosphoglucomutase: 108267486, pgm1 (108272142); phosphoglucomutase / phosphopentomutase: pgm2 (108260708).
  alpha-D-Glucose 6-phosphate <=> beta-D-Glucose 6-phosphate (R02739, EC 5.3.1.9). Catalysed by glucose-6-phosphate isomerase: gpib (108264322), gpia (108274969).
  beta-D-Glucose 6-phosphate <=> D-Glucono-1,5-lactone 6-phosphate. beta-D-Glucose 6-phosphate + NADP+ <=> D-Glucono-1,5-lactone 6-phosphate + NADPH + H+ (R02736, EC 1.1.1.363, 1.1.1.49). Catalysed by glucose-6-phosphate 1-dehydrogenase: 108276043, g6pd (108276145); hexose-6-phosphate dehydrogenase: h6pd (108271794).
  D-Glucono-1,5-lactone 6-phosphate <=> 6-Phospho-D-gluconate. D-Glucono-1,5-lactone 6-phosphate + H2O <=> 6-Phospho-D-gluconate (R02035, EC 3.1.1.31). Catalysed by 6-phosphogluconolactonase: pgls (108256883); hexose-6-phosphate dehydrogenase: h6pd.
  6-Phospho-D-gluconate <=> D-Ribulose 5-phosphate. 6-Phospho-D-gluconate + NADP+ <=> D-Ribulose 5-phosphate + CO2 + NADPH + H+ (R01528, EC 1.1.1.44). Catalysed by 6-phosphogluconate dehydrogenase: pgd (108276249).
  6-Phospho-D-gluconate <=> D-Ribulose 5-phosphate. 6-Phospho-D-gluconate + NAD+ <=> D-Ribulose 5-phosphate + CO2 + NADH + H+ (R10221, EC 1.1.1.343). Catalysed by 6-phosphogluconate dehydrogenase: pgd.
  beta-D-Glucose 6-phosphate <=> D-Glucono-1,5-lactone 6-phosphate. beta-D-Glucose 6-phosphate + NAD+ <=> D-Glucono-1,5-lactone 6-phosphate + NADH + H+ (R10907, EC 1.1.1.363). Catalysed by glucose-6-phosphate 1-dehydrogenase: 108276043, g6pd.
  alpha-D-Glucose 6-phosphate <=> beta-D-Fructose 6-phosphate (R02740, EC 5.3.1.9). Catalysed by glucose-6-phosphate isomerase: gpib, gpia.
  alpha-D-Glucose 6-phosphate <=> D-Fructose 6-phosphate (R13199, EC 5.3.1.9). Catalysed by glucose-6-phosphate isomerase: gpib, gpia.
  D-Glucose 1-phosphate <=> D-Glucose 6-phosphate (R08639, EC 5.4.2.2). Catalysed by phosphoglucomutase: 108267486, pgm1.
  D-Glucose 6-phosphate <=> D-Glucose. ATP + D-Glucose <=> ADP + D-Glucose 6-phosphate (R00299, EC 2.7.1.1, 2.7.1.2). Catalysed by hexokinase: hk2 (108255852), hk1 (108263365), hkdc1 (108263366); glucokinase: gck (108265751).
  D-Glucono-1,5-lactone <=> D-Gluconic acid. D-Glucono-1,5-lactone + H2O <=> D-Gluconic acid (R01519, EC 3.1.1.17). Catalysed by gluconolactonase: rgn (100528098).
  D-Glucose 6-phosphate <=> D-Glucose. D-Glucose 6-phosphate + H2O <=> D-Glucose + Orthophosphate (R00303, EC 3.1.3.9). Catalysed by glucose-6-phosphatase: g6pc3 (100528077), g6pc1a.2 (108274326), g6pc1a.1 (108274343).
  D-Glucose 6-phosphate <=> D-Fructose 6-phosphate (R00771, EC 5.3.1.9). Catalysed by glucose-6-phosphate isomerase: gpib, gpia.
  D-Glucose 6-phosphate <=> 1D-myo-Inositol 3-phosphate (R07324, EC 5.5.1.4). Catalysed by myo-inositol-1-phosphate synthase: 108280853.
  1D-myo-Inositol 3-phosphate <=> myo-Inositol. 1D-myo-Inositol 3-phosphate + H2O <=> myo-Inositol + Orthophosphate (R01187, EC 3.1.3.25). Catalysed by myo-inositol-1(or 4)-monophosphatase: impa2 (108271796), impa1 (108280772).
  Starch <=> D-Glucose 1-phosphate. Starch + Orthophosphate <=> Amylose + D-Glucose 1-phosphate (R02111, EC 2.4.1.1). Catalysed by glycogen phosphorylase: pygl (108263284), pygmb (108267457), pygb (108270071), pygma (108279009); glycogen debranching enzyme: 108272764, agla (108277899).
  Starch <=> Maltose + Dextrin. Starch <=> Dextrin + Maltose (R02112, EC 3.2.1.1). Catalysed by alpha-amylase: 108261946, amy2a (108280299).
  Maltodextrin <=> Maltose. Maltodextrin + H2O <=> Maltose (R11262, EC 3.2.1.1). Catalysed by alpha-amylase: 108261946, amy2a.
  alpha,alpha-Trehalose <=> D-Glucose. alpha,alpha-Trehalose + H2O <=> 2 D-Glucose (R00010, EC 3.2.1.28). Catalysed by alpha,alpha-trehalase: treh (108264008).
  Succinate <=> Succinyl-CoA. GTP + Succinate + CoA <=> GDP + Orthophosphate + Succinyl-CoA (R00432, EC 6.2.1.4). Catalysed by succinyl-CoA synthetase alpha subunit: suclg1 (108260517); succinyl-CoA synthetase beta subunit: sucla2 (108273241), suclg2 (108281045).
  Succinate <=> Succinyl-CoA. ITP + Succinate + CoA <=> IDP + Orthophosphate + Succinyl-CoA (R00727, EC 6.2.1.4). Catalysed by succinyl-CoA synthetase alpha subunit: suclg1; succinyl-CoA synthetase beta subunit: sucla2, suclg2.
  Succinate <=> Fumarate. Quinone + Succinate <=> Hydroquinone + Fumarate (R02164, EC 1.3.5.1). Catalysed by succinate dehydrogenase (ubiquinone) flavoprotein subunit: sdha (108272761); succinate dehydrogenase (ubiquinone) iron-sulfur subunit: sdhb (100528601); succinate dehydrogenase (ubiquinone) cytochrome b560 subunit: sdhc (108280353); succinate dehydrogenase (ubiquinone) membrane anchor subunit: sdhdb (108277787).
  L-Threonine <=> Glycine. L-Threonine <=> Glycine + Acetaldehyde (R00751, EC 4.1.2.48). Catalysed by threonine aldolase: tha1 (108274193).
  L-Threonine <=> 2-Oxobutanoate. L-Threonine <=> 2-Oxobutanoate + Ammonia (R00996, EC 4.3.1.19). Catalysed by threonine dehydratase: 108262946; L-serine/L-threonine ammonia-lyase: sdsl, 108255705.
  Fe-coproporphyrin III <=> Coproporphyrin III. Fe-coproporphyrin III + 2 H+ <=> Coproporphyrin III + Fe2+ (R11329, EC 4.99.1.9). Catalysed by protoporphyrin/coproporphyrin ferrochelatase: fech.
  Aminofructose 6-phosphate <=> Iminoerythrose 4-phosphate. Aminofructose 6-phosphate + D-Ribose 5-phosphate <=> Iminoerythrose 4-phosphate + Sedoheptulose 7-phosphate (R06590, EC 2.2.1.1). Catalysed by transketolase: 108265455, tktb.
  Cadaverine <=> 5-Aminopentanal. Cadaverine + H2O + Oxygen <=> 5-Aminopentanal + Ammonia + Hydrogen peroxide (R06740, EC 1.4.3.21). Catalysed by primary-amine oxidase: aoc2.
  AMP <=> ADP. ADP + H2O <=> AMP + Orthophosphate (R00122, EC 3.6.1.5). Catalysed by apyrase: entpd3, entpd8, entpd1.
  AMP <=> ADP. ATP + AMP <=> 2 ADP (R00127, EC 2.7.4.3). Catalysed by adenylate kinase: ak2 (100528636), ak8 (108255384), ak5l (108255392), ak7a (108257562), ak1 (108260195), ak5 (108267592), 108269777, ak7b (108269780), ak4 (108271776); adenylate kinase: ak6 (100528582); adenylate/nucleoside-diphosphate kinase: 108257971.
  AMP <=> IMP. AMP + H2O <=> IMP + Ammonia (R00181, EC 3.5.4.6). Catalysed by AMP deaminase: ampd1 (108265707), ampd2b (108265746), ampd3a (108270886), ampd2a (108281078), ampd3b (124626815).
  IMP <=> 1-(5'-Phosphoribosyl)-5-formamido-4-imidazolecarboxamide. IMP + H2O <=> 1-(5'-Phosphoribosyl)-5-formamido-4-imidazolecarboxamide (R01127, EC 3.5.4.10). Catalysed by phosphoribosylaminoimidazolecarboxamide formyltransferase / IMP cyclohydrolase: atic (108258551).
  IMP <=> Xanthosine 5'-phosphate. IMP + NAD+ + H2O <=> Xanthosine 5'-phosphate + NADH + H+ (R01130, EC 1.1.1.205). Catalysed by IMP dehydrogenase: impdh1a (108264359), impdh2 (108265904).
  Xanthosine 5'-phosphate <=> Xanthine. Xanthosine 5'-phosphate + Diphosphate <=> Xanthine + 5-Phospho-alpha-D-ribose 1-diphosphate (R02142, EC 2.4.2.8). Catalysed by hypoxanthine phosphoribosyltransferase: hprt1 (100528167), 108268988, hprt1l (108274759).
  Xanthosine 5'-phosphate <=> Xanthosine. Xanthosine 5'-phosphate + H2O <=> Xanthosine + Orthophosphate (R02719, EC 3.1.3.5). Catalysed by 5'-nucleotidase: nt5c1aa (100528266), nt5c1bb (108257680), nt5c2b (108258961), 108261693, nt5c2a (108263204), nt5c1ab (108269929), 108274303, nt5c2l1 (108277147); 5'-nucleotidase: nt5e (108279846).
  Xanthosine <=> Xanthine. Xanthosine + Orthophosphate <=> Xanthine + alpha-D-Ribose 1-phosphate (R02297, EC 2.4.2.1). Catalysed by purine-nucleoside phosphorylase: pnp4a (108254835), pnp6 (108264829), pnp5a (108267282), pnp4b (108272756), 108280898.
  AMP <=> ADP. Nucleoside triphosphate + AMP <=> NDP + ADP (R00333, EC 2.7.4.10). Catalysed by nucleoside-triphosphate--adenylate kinase: ak3 (108276759).
  L-Asparagine <=> L-Aspartate. L-Asparagine + H2O <=> L-Aspartate + Ammonia (R00485, EC 3.5.1.1). Catalysed by L-asparaginase / beta-aspartyl-peptidase: asrgl1 (108263501), si:dkey-103j14.5 (108263510).
  Sulfate <=> Adenylyl sulfate. ATP + Sulfate <=> Diphosphate + Adenylyl sulfate (R00529, EC 2.7.7.4). Catalysed by 3'-phosphoadenosine 5'-phosphosulfate synthase: papss1 (108262956), papss2b (108273660).
  L-Asparagine <=> L-Aspartate. ATP + L-Aspartate + L-Glutamine + H2O <=> AMP + Diphosphate + L-Asparagine + L-Glutamate (R00578, EC 6.3.5.4). Catalysed by asparagine synthase (glutamine-hydrolysing): asns (108272571).
  N-Acetylornithine <=> L-Ornithine. N-Acetylornithine + H2O <=> Acetate + L-Ornithine (R00669, EC 3.5.1.14). Catalysed by aminoacylase: 108254950.
  (S)-Lactate <=> Pyruvate. (S)-Lactate + NAD+ <=> Pyruvate + NADH + H+ (R00703, EC 1.1.1.27). Catalysed by L-lactate dehydrogenase: ldha (100529018), ldhbb (108275055), ldhba (108279632).
  Ethanol <=> Acetaldehyde. Ethanol + NADP+ <=> Acetaldehyde + NADPH + H+ (R00746, EC 1.1.1.2). Catalysed by alcohol dehydrogenase (NADP+): akr1a1b (100528626).
  Ethanol <=> Acetaldehyde. Ethanol + NAD+ <=> Acetaldehyde + NADH + H+ (R00754, EC 1.1.1.1). Catalysed by S-(hydroxymethyl)glutathione dehydrogenase / alcohol dehydrogenase: 108262019, 108263479, 108268711, 108268712, 108268713, 108268714, adh5 (108269088).
  5-Phosphoribosylamine <=> 5-Phospho-alpha-D-ribose 1-diphosphate. 5-Phosphoribosylamine + Diphosphate + L-Glutamate <=> L-Glutamine + 5-Phospho-alpha-D-ribose 1-diphosphate + H2O (R01072, EC 2.4.2.14). Catalysed by amidophosphoribosyltransferase: ppat (108257763).
  L-Leucine <=> 4-Methyl-2-oxopentanoate. L-Leucine + 2-Oxoglutarate <=> 4-Methyl-2-oxopentanoate + L-Glutamate (R01090, EC 2.6.1.42). Catalysed by branched-chain amino acid aminotransferase: bcat2, bcat1.
  Butanoyl-CoA <=> Crotonoyl-CoA. Butanoyl-CoA + FAD <=> FADH2 + Crotonoyl-CoA (R01175, EC 1.3.3.6, 1.3.8.1, 1.3.8.7). Catalysed by acyl-CoA oxidase: acox3, acox1; butyryl-CoA dehydrogenase: acads (100305084); acyl-CoA dehydrogenase: acadm (108278040); short-chain 2-methylacyl-CoA dehydrogenase: acadsb (108273611).
  alpha-D-Glucose <=> beta-D-Glucose (R01602, EC 5.1.3.3). Catalysed by aldose 1-epimerase: galm (100528808).
  beta-D-Glucose <=> beta-D-Glucose 6-phosphate. ATP + beta-D-Glucose <=> ADP + beta-D-Glucose 6-phosphate (R01600, EC 2.7.1.1, 2.7.1.2). Catalysed by hexokinase: hk2, hk1, hkdc1; glucokinase: gck.
  beta-D-Glucose <=> beta-D-Glucose 6-phosphate. beta-D-Glucose + ADP <=> beta-D-Glucose 6-phosphate + AMP (R09086, EC 2.7.1.147). Catalysed by ADP-dependent glucokinase: adpgk2 (108269756), adpgk (108275069).
  alpha-D-Glucose <=> alpha-D-Glucose 6-phosphate. ATP + alpha-D-Glucose <=> ADP + alpha-D-Glucose 6-phosphate (R01786, EC 2.7.1.1, 2.7.1.2). Catalysed by hexokinase: hk2, hk1, hkdc1; glucokinase: gck.
  (S)-3-Hydroxybutanoyl-CoA <=> Acetoacetyl-CoA. (S)-3-Hydroxybutanoyl-CoA + NAD+ <=> Acetoacetyl-CoA + NADH + H+ (R01975, EC 1.1.1.35). Catalysed by 3-hydroxyacyl-CoA dehydrogenase: hadh (100528694); enoyl-CoA hydratase / 3-hydroxyacyl-CoA dehydrogenase / 3,2-trans-enoyl-CoA isomerase: ehhadh (108266325).
  2-Hexaprenyl-3-methyl-5-hydroxy-6-methoxy-1,4-benzoquinone <=> Ubiquinone-6. 2-Hexaprenyl-3-methyl-5-hydroxy-6-methoxy-1,4-benzoquinone + S-Adenosyl-L-methionine <=> Ubiquinone-6 + S-Adenosyl-L-homocysteine (R02175, EC 2.1.1.64). Catalysed by polyprenyldihydroxybenzoate methyltransferase / 3-demethylubiquinol 3-O-methyltransferase: coq3.
  Bilirubin <=> Bilirubin beta-diglucuronide. 2 UDP-glucuronate + Bilirubin <=> 2 UDP + Bilirubin beta-diglucuronide (R02389, EC 2.4.1.17). Catalysed by glucuronosyltransferase: ugt (100304991), 108255642, 108259048, 108259049, 108259503, 108259975, 108259976, 108259977, 108259978, 108259979, 108259980, ugt5f1 (108264675), 108265511, ugt5g1 (108268336), 108275224, 128629361.
  Bilirubin beta-diglucuronide <=> D-Urobilinogen. Bilirubin beta-diglucuronide + 2 H2O + 3 Reduced acceptor <=> D-Urobilinogen + 2 D-Glucuronate + 3 Acceptor (R04979, EC 3.2.1.31). Catalysed by beta-glucuronidase: gusb (108259875).
  Bilirubin <=> Biliverdin. Bilirubin + NAD+ <=> Biliverdin + NADH + H+ (R02391, EC 1.3.1.24). Catalysed by biliverdin reductase: blvra (100528810); biliverdin reductase / flavin reductase: blvrb (124626957).
  Bilirubin <=> Biliverdin. Bilirubin + NADP+ <=> Biliverdin + NADPH + H+ (R02393, EC 1.3.1.24). Catalysed by biliverdin reductase: blvra; biliverdin reductase / flavin reductase: blvrb.
  Prunasin <=> Mandelonitrile. Prunasin + H2O <=> Mandelonitrile + D-Glucose (R02558, EC 3.2.1.21). Catalysed by beta-glucosidase: gba3.
  Long-chain acyl-CoA <=> Long-chain fatty acid. Long-chain acyl-CoA + H2O <=> Long-chain fatty acid + CoA (R09450, EC 3.1.2.2). Catalysed by acyl-coenzyme A thioesterase 1/2/4: acot20 (108257587), acot19 (108275292); acyl-coenzyme A thioesterase 7: acot7 (108265054).
  Long-chain acyl-CoA <=> Long-chain alcohol. Long-chain acyl-CoA + 2 NADPH + 2 H+ <=> Long-chain alcohol + 2 NADP+ + CoA (R10104, EC 1.2.1.84). Catalysed by alcohol-forming fatty acyl-CoA reductase: far1 (108269172), si:dkey-97m3.1 (108279482).
  Prunasin <=> Amygdalin. Prunasin + D-Glucose <=> Amygdalin + H2O (R02985, EC 3.2.1.21). Catalysed by beta-glucosidase: gba3.
  (S)-3-Hydroxybutanoyl-CoA <=> Crotonoyl-CoA. (S)-3-Hydroxybutanoyl-CoA <=> Crotonoyl-CoA + H2O (R03026, EC 4.2.1.17). Catalysed by enoyl-CoA hydratase: echs1 (100528847); enoyl-CoA hydratase / 3-hydroxyacyl-CoA dehydrogenase / 3,2-trans-enoyl-CoA isomerase: ehhadh; enoyl-CoA hydratase / long-chain 3-hydroxyacyl-CoA dehydrogenase: hadhab (100304971), hadhaa (108257474).
  (S)-2-Methylbutanoyl-CoA <=> 2-Methylbut-2-enoyl-CoA. (S)-2-Methylbutanoyl-CoA + Acceptor <=> 2-Methylbut-2-enoyl-CoA + Reduced acceptor (R03172, EC 1.3.8.1, 1.3.8.5, 1.3.8.7). Catalysed by butyryl-CoA dehydrogenase: acads; acyl-CoA dehydrogenase: acadm; short-chain 2-methylacyl-CoA dehydrogenase: acadsb.
  Links (S)-2-Methylbutanoyl-CoA and CoA. (S)-2-Methylbutanoyl-CoA + Enzyme N6-(dihydrolipoyl)lysine <=> CoA + [Dihydrolipoyllysine-residue (2-methylpropanoyl)transferase] S-(2-methylbutanoyl)dihydrolipoyllysine (R03174, EC 2.3.1.168). Catalysed by 2-oxoisovalerate dehydrogenase E2 component (dihydrolipoyl transacylase): 108267843, dbt (108271397).
  Lathosterol <=> 5alpha-Cholest-8-en-3beta-ol (R03353, EC 5.3.3.5). Catalysed by cholestenol Delta-isomerase: ebp.
  Calcidiol <=> Vitamin D3. Calcidiol + [Oxidized NADPH---hemoprotein reductase] + H2O <=> Vitamin D3 + [Reduced NADPH---hemoprotein reductase] + Oxygen (R03611, EC 1.14.14.24). Catalysed by vitamin D 25-hydroxylase: cyp2r1 (108271345).
  5-Phosphoribosylamine <=> 5'-Phosphoribosylglycinamide. ATP + 5-Phosphoribosylamine + Glycine <=> ADP + Orthophosphate + 5'-Phosphoribosylglycinamide (R04144, EC 6.3.4.13). Catalysed by phosphoribosylamine--glycine ligase / phosphoribosylglycinamide formyltransferase / phosphoribosylformylglycinamidine cyclo-ligase: gart (108258901).
  5'-Phosphoribosylglycinamide <=> 5'-Phosphoribosyl-N-formylglycinamide. 10-Formyltetrahydrofolate + 5'-Phosphoribosylglycinamide <=> Tetrahydrofolate + 5'-Phosphoribosyl-N-formylglycinamide (R04325, EC 2.1.2.2). Catalysed by phosphoribosylamine--glycine ligase / phosphoribosylglycinamide formyltransferase / phosphoribosylformylglycinamidine cyclo-ligase: gart.
  5'-Phosphoribosyl-N-formylglycinamide <=> 2-(Formamido)-N1-(5'-phosphoribosyl)acetamidine. ATP + 5'-Phosphoribosyl-N-formylglycinamide + L-Glutamine + H2O <=> ADP + Orthophosphate + 2-(Formamido)-N1-(5'-phosphoribosyl)acetamidine + L-Glutamate (R04463, EC 6.3.5.3). Catalysed by phosphoribosylformylglycinamidine synthase: pfas (108258106).
  2-(Formamido)-N1-(5'-phosphoribosyl)acetamidine <=> Aminoimidazole ribotide. ATP + 2-(Formamido)-N1-(5'-phosphoribosyl)acetamidine <=> ADP + Orthophosphate + Aminoimidazole ribotide (R04208, EC 6.3.3.1). Catalysed by phosphoribosylamine--glycine ligase / phosphoribosylglycinamide formyltransferase / phosphoribosylformylglycinamidine cyclo-ligase: gart.
  1-(5-Phospho-D-ribosyl)-5-amino-4-imidazolecarboxylate <=> Aminoimidazole ribotide. 1-(5-Phospho-D-ribosyl)-5-amino-4-imidazolecarboxylate <=> Aminoimidazole ribotide + CO2 (R04209, EC 4.1.1.21). Catalysed by phosphoribosylaminoimidazole carboxylase / phosphoribosylaminoimidazole-succinocarboxamide synthase: paics (108257759).
  1-(5-Phospho-D-ribosyl)-5-amino-4-imidazolecarboxylate <=> 1-(5'-Phosphoribosyl)-5-amino-4-(N-succinocarboxamide)-imidazole. ATP + 1-(5-Phospho-D-ribosyl)-5-amino-4-imidazolecarboxylate + L-Aspartate <=> ADP + Orthophosphate + 1-(5'-Phosphoribosyl)-5-amino-4-(N-succinocarboxamide)-imidazole (R04591, EC 6.3.2.6). Catalysed by phosphoribosylaminoimidazole carboxylase / phosphoribosylaminoimidazole-succinocarboxamide synthase: paics.
  1-(5'-Phosphoribosyl)-5-amino-4-(N-succinocarboxamide)-imidazole <=> 1-(5'-Phosphoribosyl)-5-amino-4-imidazolecarboxamide. 1-(5'-Phosphoribosyl)-5-amino-4-(N-succinocarboxamide)-imidazole <=> Fumarate + 1-(5'-Phosphoribosyl)-5-amino-4-imidazolecarboxamide (R04559, EC 4.3.2.2). Catalysed by adenylosuccinate lyase: adsl (108259839).
  1-(5'-Phosphoribosyl)-5-amino-4-imidazolecarboxamide <=> 1-(5'-Phosphoribosyl)-5-formamido-4-imidazolecarboxamide. 10-Formyltetrahydrofolate + 1-(5'-Phosphoribosyl)-5-amino-4-imidazolecarboxamide <=> Tetrahydrofolate + 1-(5'-Phosphoribosyl)-5-formamido-4-imidazolecarboxamide (R04560, EC 2.1.2.3). Catalysed by phosphoribosylaminoimidazolecarboxamide formyltransferase / IMP cyclohydrolase: atic.
  (2S,3S)-3-Hydroxy-2-methylbutanoyl-CoA <=> 2-Methylacetoacetyl-CoA. (2S,3S)-3-Hydroxy-2-methylbutanoyl-CoA + NAD+ <=> 2-Methylacetoacetyl-CoA + NADH + H+ (R04203, EC 1.1.1.178, 1.1.1.35). Catalysed by 3-hydroxyacyl-CoA dehydrogenase: hadh; enoyl-CoA hydratase / 3-hydroxyacyl-CoA dehydrogenase / 3,2-trans-enoyl-CoA isomerase: ehhadh; 3-hydroxyacyl-CoA dehydrogenase / 3-hydroxy-2-methylbutyryl-CoA dehydrogenase: hsd17b10 (100528090).
  (2S,3S)-3-Hydroxy-2-methylbutanoyl-CoA <=> 2-Methylbut-2-enoyl-CoA. (2S,3S)-3-Hydroxy-2-methylbutanoyl-CoA <=> 2-Methylbut-2-enoyl-CoA + H2O (R04204, EC 4.2.1.17). Catalysed by enoyl-CoA hydratase: echs1; enoyl-CoA hydratase / 3-hydroxyacyl-CoA dehydrogenase / 3,2-trans-enoyl-CoA isomerase: ehhadh; enoyl-CoA hydratase / long-chain 3-hydroxyacyl-CoA dehydrogenase: hadhab, hadhaa.
  Lathosterol <=> 7-Dehydrocholesterol. Lathosterol + 2 Ferrocytochrome b5 + Oxygen + 2 H+ <=> 7-Dehydrocholesterol + 2 Ferricytochrome b5 + 2 H2O (R07215, EC 1.14.19.20). Catalysed by Delta7-sterol 5-desaturase: sc5d.
  1,7-Dimethylxanthine <=> 5-Acetylamino-6-formylamino-3-methyluracil (R07940, EC 2.3.1.5). Catalysed by arylamine N-acetyltransferase: ary1 (100528628), 108259233, 108259370, 108259371.
  1,7-Dimethylxanthine <=> 1,7-Dimethyluric acid. 1,7-Dimethylxanthine + Oxygen + H2O <=> 1,7-Dimethyluric acid + Hydrogen peroxide (R07977, EC 1.17.3.2). Catalysed by xanthine dehydrogenase/oxidase: xdh (108269840).
  alpha-D-Glucose <=> alpha-D-Glucose 6-phosphate. alpha-D-Glucose + ADP <=> alpha-D-Glucose 6-phosphate + AMP (R09085, EC 2.7.1.147). Catalysed by ADP-dependent glucokinase: adpgk2, adpgk.
  Very-long-chain (3R)-3-hydroxyacyl-CoA <=> Very-long-chain 3-oxoacyl-CoA. Very-long-chain (3R)-3-hydroxyacyl-CoA + NADP+ <=> Very-long-chain 3-oxoacyl-CoA + NADPH + H+ (R10826, EC 1.1.1.330). Catalysed by 17beta-estradiol 17-dehydrogenase / very-long-chain 3-oxoacyl-CoA reductase: hsd17b12b (100528251), hsd20b2 (108259770), hsd17b12a (108275383).
  Very-long-chain (3R)-3-hydroxyacyl-CoA <=> Very-long-chain trans-2,3-dehydroacyl-CoA. Very-long-chain (3R)-3-hydroxyacyl-CoA <=> Very-long-chain trans-2,3-dehydroacyl-CoA + H2O (R10827, EC 4.2.1.134). Catalysed by very-long-chain (3R)-3-hydroxyacyl-CoA dehydratase: hacd3 (108264727), hacd2 (108266254), hacd4 (108267784), hacd1 (108268178), 108270680.
  Very-long-chain trans-2,3-dehydroacyl-CoA <=> Very-long-chain acyl-CoA. Very-long-chain acyl-CoA + NADP+ <=> Very-long-chain trans-2,3-dehydroacyl-CoA + NADPH + H+ (R10828, EC 1.3.1.93). Catalysed by very-long-chain enoyl-CoA reductase: tecrb (100528865), tecrl2a (108255190), tecra (108256782), tecrl2b (108280320).
  UDP-glucose <=> D-Glucose 1-phosphate. UDP-glucose + H2O <=> UMP + D-Glucose 1-phosphate (R00287, EC 3.6.1.9). Catalysed by ectonucleotide pyrophosphatase/phosphodiesterase family member 1/3: enpp1 (108256475), 108274609.
  UDP-glucose <=> D-Glucose 1-phosphate. UTP + D-Glucose 1-phosphate <=> Diphosphate + UDP-glucose (R00289, EC 2.7.7.9). Catalysed by UTP--glucose-1-phosphate uridylyltransferase: ugp2a (108258649), ugp2b (108269784).
  UDP-glucose <=> Amylose. UDP-glucose + Amylose <=> UDP + Amylose (R00292, EC 2.4.1.11). Catalysed by glycogen synthase: gys1 (108256446), gys2 (108279630); glycogenin: gyg1b (100528900), gyg2 (108258917), gyg1a (108278056).
  D-Fructose <=> D-Fructose 6-phosphate. ATP + D-Fructose <=> ADP + D-Fructose 6-phosphate (R00760, EC 2.7.1.1). Catalysed by hexokinase: hk2, hk1, hkdc1.
  Sucrose <=> D-Fructose. Sucrose + H2O <=> D-Fructose + D-Glucose (R00801, EC 3.2.1.20). Catalysed by maltase-glucoamylase: si (108264758); lysosomal alpha-glucosidase: gaa2 (108258846), gaa (108260916); neutral alpha-glucosidase C: ganc (108269767).
  (S)-3-Methyl-2-oxopentanoic acid + Enzyme N6-(lipoyl)lysine <=> [Dihydrolipoyllysine-residue (2-methylpropanoyl)transferase] S-(2-methylbutanoyl)dihydrolipoyllysine + CO2 (R04225, EC 1.2.4.4). Catalysed by 2-oxoisovalerate dehydrogenase E1 component subunit alpha: bckdha (124627911); 2-oxoisovalerate dehydrogenase E1 component subunit beta: bckdhb (108270547).
  Episterol + 2 Ferrocytochrome b5 + Oxygen + 2 H+ <=> 5,7,24(28)-Ergostatrienol + 2 Ferricytochrome b5 + 2 H2O (R07505). Catalysed by Delta7-sterol 5-desaturase: sc5d.
  Enzyme N6-(dihydrolipoyl)lysine + NAD+ <=> Enzyme N6-(lipoyl)lysine + NADH + H+ (R07618, EC 1.8.1.4). Catalysed by dihydrolipoyl dehydrogenase: dldh.

## Other genes on the map
  pdhx (108275063): dihydrolipoamide dehydrogenase-binding protein of pyruvate dehydrogenase complex [K13997]
  bpnt2 (108280718): inositol monophosphatase 3 [K15759; EC 3.1.3.7]

The pathway described above: Biosynthesis of secondary metabolites - Ictalurus punctatus (channel catfish)
KEGG pathway ipu01110

## Modules complete in this genome
  C10-C20 isoprenoid biosynthesis, non-plant eukaryotes (M00367)
  C5 isoprenoid biosynthesis, mevalonate pathway (M00095)
  Heme biosynthesis, animals and fungi, glycine => heme (M00868)
